Organism: Homo sapiens
Category: Metabolic

Summary
A triglyceride (TG, triacylglycerol, TAG, or triacylglyceride) is an ester derived from glycerol and three fatty acids. Triglycerides are the main constituents of body fat in humans and other animals, as well as vegetable fat. They are also present in the blood to enable the bidirectional transference of adipose fat and blood glucose from the liver, and are a major component of human skin oils. (Wikipedia) De novo biosynthesis of triglycerides is also known as the phosphatidic acid pathway, and it is mainly associated with the liver and adipose tissue. All membrane-localized enzymes are coloured dark green in the image. First, dihydroxyacetone phosphate (or glycerone phosphate) from glycolysis is used by the cytosolic enzyme glycerol-3-phosphate dehydrogenase [NAD(+)] to synthesize sn-glycerol 3-phosphate. Second, the mitochondrial outer membrane enzyme glycerol-3-phosphate acyltransferase esterifies an acyl-group to the sn-1 position of sn-glycerol 3-phosphate to form 1-acyl-sn-glycerol 3-phosphate (lysophosphatidic acid or LPA). The next three steps are localized to the endoplasmic reticulum membrane. The enzyme 1-acyl-sn-glycerol-3-phosphate acyltransferase converts LPA into phosphatidic acid (1,2-diacyl-sn-glycerol 3-phosphate) by esterifying an acyl-group to the sn-2 position of the glycerol backbone. Next, magnesium-dependent phosphatidate phosphatase catalyzes the conversion of phosphatidic acid into diacylglycerol. Last, the enzyme diacylglycerol O-acyltransferase synthesizes triacylglycerol from diacylglycerol and a fatty acyl-CoA.

Proteins
Glycerol-3-phosphate acyltransferase 1, mitochondrial (GPAM, Q9HCL2); Glycerol-3-phosphate dehydrogenase [NAD(+)], cytoplasmic (GPD1, P21695); 1-acyl-sn-glycerol-3-phosphate acyltransferase alpha (AGPAT1, Q99943); Diacylglycerol O-acyltransferase 1 (DGAT1, O75907); Phosphatidate phosphatase LPIN1 (LPIN1, Q14693)

Metabolites
Coenzyme A; DG(24:0/18:1(9Z)/0:0); Dihydroxyacetone phosphate; Glycerol 3-phosphate; Hydrogen Ion; LPA(24:0/0:0); NAD; NADH; Oleoyl-CoA; Osbondoyl-CoA; PA(24:0/18:1(9Z)); Phosphate; TG(24:0/18:1(9Z)/22:5(4Z,7Z,10Z,13Z,16Z)); Tetracosanoyl-CoA; Water

Steps
1. NADH + Dihydroxyacetone phosphate + Hydrogen Ion => NAD + Glycerol 3-phosphate; catalysed by Glycerol-3-phosphate dehydrogenase [NAD(+)], cytoplasmic (GPD1)
2. Tetracosanoyl-CoA + Glycerol 3-phosphate => Coenzyme A + LPA(24:0/0:0); catalysed by Glycerol-3-phosphate acyltransferase 1, mitochondrial (GPAM)
3. Oleoyl-CoA + LPA(24:0/0:0) => Coenzyme A + PA(24:0/18:1(9Z)); catalysed by 1-acyl-sn-glycerol-3-phosphate acyltransferase alpha (AGPAT1)
4. Water + PA(24:0/18:1(9Z)) => DG(24:0/18:1(9Z)/0:0) + Phosphate; catalysed by Phosphatidate phosphatase LPIN1 (LPIN1)
5. Osbondoyl-CoA + DG(24:0/18:1(9Z)/0:0) => Coenzyme A + TG(24:0/18:1(9Z)/22:5(4Z,7Z,10Z,13Z,16Z)); catalysed by Diacylglycerol O-acyltransferase 1 (DGAT1)

Linked pathways
Glycolysis via Dihydroxyacetone phosphate

References
PMID 18238778, PMID 21873652, PMID 16214399, PMID 8944226, PMID 24549054, PMID 7772607, PMID 14702039, PMID 17974005

Pathway: De Novo Triacylglycerol Biosynthesis TG(24:0/18:1(9Z)/22:5(4Z,7Z,10Z,13Z,16Z)) (SMP0020296, PW021171)